One subsystem of SRR9275233.asm1 (Gibbons-Lab/2021_microbiome_course_data), a genome-scale metabolic model of an organism or community that the file does not name: 3 reactions and 3 genes.
The model file names no subsystems; reactions are grouped by the subsystem or pathway that their identifiers have in BiGG, VMH, KEGG or MetaCyc, so a group may be only a fragment of its pathway.

- Geranylgeranyl diphosphate + Isopentenyl diphosphate → All trans Pentaprenyl diphosphate + Diphosphate in the cytosol. Geranylgeranyltranstransferase (EC 2.5.1.81), encoded by k141_264_39 or k141_28_18. Rhea 25694, 25695; KEGG R07475; MetaNetX MNXR100137.
- Isopentenyl diphosphate + All trans Pentaprenyl diphosphate → All trans Hexaprenyl diphosphate + Diphosphate in the cytosol. Trans pentaprenyltranstransferase (EC 2.5.1.-), encoded by k141_28_18. Rhea 22632, 22633; KEGG R05613; MetaNetX MNXR103150.
- 2-C-methyl-D-erythritol 2,4-cyclodiphosphate + NADPH → 1-hydroxy-2-methyl-2-(E)-butenyl 4-diphosphate + H2O + NADP+ in the cytosol. 2C-methyl-D-erythritol 2,4 cyclodiphosphate dehydratase, encoded by k141_232_19. MetaNetX MNXR101451.

Subsystem: Terpenoid backbone biosynthesis